A KEGG organism pathway
Organism: Klebsiella variicola At-22 (Prokaryotes > Bacteria > Enterobacteria > Klebsiella)
Projected from a reference pathway through KEGG orthologs, so not all of it need apply to this organism.

Reaction sequence 1:
1) GTP => 2,5-Diamino-6-(5-phospho-D-ribosylamino)pyrimidin-4(3H)-one. GTP + 4 H2O <=> Formate + 2,5-Diamino-6-(5-phospho-D-ribosylamino)pyrimidin-4(3H)-one + 2 Orthophosphate (R00425, EC 3.5.4.25). Catalysed by GTP cyclohydrolase II: Kvar_3040.
2) 2,5-Diamino-6-(5-phospho-D-ribosylamino)pyrimidin-4(3H)-one => 5-Amino-6-(5'-phosphoribosylamino)uracil. 2,5-Diamino-6-(5-phospho-D-ribosylamino)pyrimidin-4(3H)-one + H2O <=> 5-Amino-6-(5'-phosphoribosylamino)uracil + Ammonia (R03459, EC 3.5.4.26). Catalysed by diaminohydroxyphosphoribosylaminopyrimidine deaminase / 5-amino-6-(5-phosphoribosylamino)uracil reductase: Kvar_4015.
3) 5-Amino-6-(5'-phosphoribosylamino)uracil => 5-Amino-6-(5'-phospho-D-ribitylamino)uracil. 5-Amino-6-(5'-phospho-D-ribitylamino)uracil + NADP+ <=> 5-Amino-6-(5'-phosphoribosylamino)uracil + NADPH + H+ (R03458, EC 1.1.1.193). Catalysed by diaminohydroxyphosphoribosylaminopyrimidine deaminase / 5-amino-6-(5-phosphoribosylamino)uracil reductase: Kvar_4015.
4) 5-Amino-6-(5'-phospho-D-ribitylamino)uracil => 5-Amino-6-(1-D-ribitylamino)uracil. 5-Amino-6-(5'-phospho-D-ribitylamino)uracil + H2O <=> 5-Amino-6-(1-D-ribitylamino)uracil + Orthophosphate (R07280, EC 3.1.3.104). Catalysed by FMN hydrolase / 5-amino-6-(5-phospho-D-ribitylamino)uracil phosphatase: Kvar_3502; FMN hydrolase / 5-amino-6-(5-phospho-D-ribitylamino)uracil phosphatase: Kvar_4921.
5) New starting compound: D-Ribulose 5-phosphate => L-3,4-Dihydroxybutan-2-one 4-phosphate. D-Ribulose 5-phosphate <=> L-3,4-Dihydroxybutan-2-one 4-phosphate + Formate (R07281, EC 4.1.99.12). Catalysed by 3,4-dihydroxy 2-butanone 4-phosphate synthase: Kvar_0642.
6) 5-Amino-6-(1-D-ribitylamino)uracil + L-3,4-Dihydroxybutan-2-one 4-phosphate => 6,7-Dimethyl-8-(D-ribityl)lumazine. 5-Amino-6-(1-D-ribitylamino)uracil + L-3,4-Dihydroxybutan-2-one 4-phosphate <=> 6,7-Dimethyl-8-(D-ribityl)lumazine + 2 H2O + Orthophosphate (R04457, EC 2.5.1.78). Catalysed by 6,7-dimethyl-8-ribityllumazine synthase: Kvar_4014.
7) 6,7-Dimethyl-8-(D-ribityl)lumazine => Riboflavin. 2 6,7-Dimethyl-8-(D-ribityl)lumazine <=> Riboflavin + 5-Amino-6-(1-D-ribitylamino)uracil (R00066, EC 2.5.1.9). Catalysed by riboflavin synthase: Kvar_2301.
8) Riboflavin => FMN. ATP + Riboflavin <=> ADP + FMN (R00549, EC 2.7.1.26). Catalysed by riboflavin kinase / FMN adenylyltransferase: Kvar_4375.
9) FMN => FAD. ATP + FMN <=> Diphosphate + FAD (R00161, EC 2.7.7.2). Catalysed by riboflavin kinase / FMN adenylyltransferase: Kvar_4375.

Further reactions:
- FMN => Riboflavin. FMN + H2O <=> Riboflavin + Orthophosphate (R00548, EC 3.1.3.102, 3.1.3.2). Catalysed by 4-phytase / acid phosphatase: Kvar_3740; acid phosphatase (class B): Kvar_4806; acid phosphatase (class A): Kvar_3108; FMN hydrolase / 5-amino-6-(5-phospho-D-ribitylamino)uracil phosphatase: Kvar_3502; FMN hydrolase / 5-amino-6-(5-phospho-D-ribitylamino)uracil phosphatase: Kvar_4921.
- Riboflavin => Reduced riboflavin. Reduced riboflavin + NADP+ <=> Riboflavin + NADPH + H+ (R05707, EC 1.5.1.41). Catalysed by NAD(P)H-flavin reductase: Kvar_4894.
- FMN => Reduced FMN. Reduced FMN + NAD+ <=> FMN + NADH + H+ (R05705, EC 1.5.1.36, 1.5.1.41). Catalysed by flavin reductase (NADH): Kvar_4473; NAD(P)H-flavin reductase: Kvar_4894.
- Dimethylallyl phosphate + Reduced FMN => Prenylated FMNH2. Dimethylallyl phosphate + Reduced FMN <=> Prenylated FMNH2 + Orthophosphate (R11225, EC 2.5.1.129). Catalysed by flavin prenyltransferase: Kvar_0967, Kvar_1353.
- FMN => Reduced FMN. Reduced FMN + NADP+ <=> FMN + NADPH + H+ (R05706, EC 1.5.1.38). Catalysed by FMN reductase: Kvar_1108, Kvar_3412.
- Riboflavin => Reduced riboflavin. Reduced riboflavin + NAD+ <=> Riboflavin + NADH + H+ (R09750, EC 1.5.1.36, 1.5.1.41). Catalysed by flavin reductase (NADH): Kvar_4473; NAD(P)H-flavin reductase: Kvar_4894.
- FAD => FADH2. FADH2 + NAD+ <=> FAD + NADH + H+ (R09748, EC 1.5.1.36). Catalysed by flavin reductase (NADH): Kvar_4473.
- Dimethylallyl diphosphate => Dimethylallyl phosphate. Dimethylallyl diphosphate + H2O <=> Dimethylallyl phosphate + Orthophosphate (R12896, EC 3.6.1.-). Catalysed by ADP-ribose diphosphatase: Kvar_0074, Kvar_0648; phosphatase NudJ: Kvar_3237.
- Prenol => Dimethylallyl phosphate. Prenol + ATP <=> Dimethylallyl phosphate + ADP (R12897, EC 2.7.1.-). Catalysed by hydroxyethylthiazole kinase: Kvar_1516.

Name of this pathway: Riboflavin metabolism - Klebsiella variicola At-22
KEGG pathway kva00740
Class: Metabolism > Metabolism of cofactors and vitamins

Modules complete in this genome:
- Riboflavin biosynthesis, plants and bacteria, GTP => riboflavin/FMN/FAD (M00125)
